Path2Models BMID000000141177: Galactose metabolism
Organism: Buchnera aphidicola subsp. Baizongia pistaciae (strain Bp)
4 reactions and 1 gene.
The model assigns no subsystems; reactions are grouped by the KEGG pathway of their KEGG reaction, so a group may be only a fragment of its pathway. Arrows are two-way because the pipeline did not curate directions.

- H(+) + D-tagatose 1,6-bisphosphate + ADP ⇌ ATP + D-tagatofuranose 6-phosphate(2-) in the intracellular. ATP:D-tagatose-6-phosphate 1-phosphotransferase (EC 2.7.1.11, 2.7.1.144, 2.7.1.145, 2.7.1.56), encoded by bbp284. KEGG R03236.
- 2 H(+) + D-tagatose 1,6-bisphosphate + CDP ⇌ CTP(3-) + D-tagatofuranose 6-phosphate(2-) in the intracellular. CTP:D-Tagatose 6-phosphate 1-phosphotransferase (EC 2.7.1.11), encoded by bbp284. KEGG R03237.
- 2 H(+) + D-tagatose 1,6-bisphosphate + UDP ⇌ UTP (3-) + D-tagatofuranose 6-phosphate(2-) in the intracellular. UTP:D-Tagatose 6-phosphate 1-phosphotransferase (EC 2.7.1.11), encoded by bbp284. KEGG R03238.
- 2 H(+) + D-tagatose 1,6-bisphosphate + IDP ⇌ ITP(3-) + D-tagatofuranose 6-phosphate(2-) in the intracellular. ITP:D-Tagatose 6-phosphate 1-phosphotransferase (EC 2.7.1.11), encoded by bbp284. KEGG R03239.